Glycine, serine and threonine metabolism in an organism or community that the file does not name
Subsystem of BbigeminaBOND (maureencarey/paradigm), a genome-scale metabolic model of an organism or community that the file does not name. It holds 6 reactions and 5 genes.
The model file names no subsystems; reactions are grouped by the subsystem or pathway that their identifiers have in BiGG, VMH, KEGG or MetaCyc, so a group may be only a fragment of its pathway.

1. Glycine-cleavage complex (GCCa), EC 1.4.4.2
   Glycine + H+ + Lipoylprotein -> S Aminomethyldihydrolipoylprotein + CO2  (cytoplasm)
   Genes: BBBOND_0401000-t26_1-p1

2. Dihydrolipoamide dehydrogenase (LPD5)
   Dihydrolipoyl carrier protein LarG + NAD+ -> H+ + Lipoyl carrier protein LarG + NADH  (cytoplasm)
   Genes: BBBOND_0401000-t26_1-p1

3. 2-Oxobutanoate dehydrogenase, cytosolic (OBDHc)
   2-Oxobutanoate + CoA + NAD+ -> CO2 + NADH + Propanoyl-CoA  (cytoplasm)
   Genes: (BBBOND_0105560-t26_1-p1 and BBBOND_0201230-t26_1-p1 and BBBOND_0305740-t26_1-p1 and BBBOND_0401000-t26_1-p1) or (BBBOND_0105560-t26_1-p1 and BBBOND_0201230-t26_1-p1 and BBBOND_0305740-t26_1-p1)

4. Glycine cleavage complex  lipoamide   mitochondrial (GCC2amc), EC 1.4.4.2
   Glycine + H+ + Lipoamide -> S aminomethyldihydrolipoamide + CO2  (cytoplasm)
   Genes: BBBOND_0401000-t26_1-p1

5. GCC2, EC 2.1.2.10
   S aminomethyldihydrolipoamide + 5,6,7,8-Tetrahydrofolate -> Dihydrolipoamide + 5,10-Methylenetetrahydrofolate + Ammonium  (cytoplasm)

6. Glycolate dehydrogenase (GCLDHc)
   Oxidized ferredoxin + Glycolate -> Reduced ferredoxin + Glyoxylate  (cytoplasm)
   Genes: BBBOND_0402400-t26_1-p1